Exchange and demand reactions in Escherichia coli B41
Subsystem of Unknown_SEED_model (yw595/SEED), a genome-scale metabolic model of Escherichia coli B41. It holds 165 reactions.

Boundary reactions, extracellular, both ways: Urea; Thiamin; Deoxyinosine; Sorbitol; HYXN; L-Phenylalanine; Maltose; H2O; ala-L-glu-L; Deoxyuridine; Gly-Cys; D-glucose-6-phosphate; Myristic acid; gly-pro-L; D-Serine; PAN; MOPS; Ursin; Cytidine; Thyminose; L-Glutamate; Gly-Phe; D-Ribose; Uracil; ethanesulfonate; Sucrose; L-Aspartate; Xanthosine; Galactose; Ornithine; Melibiose; Gly-Tyr; Phosphate; Glycerol; D-Methionine; L-Alanine; Fe2+; Aminoethanol; Mn2+; Guanosine; PPi; D-Mannose; L-Histidine; L-Serine; D-Mannitol; Citrate; H+; Arsenite; GABA; D-Glucarate; Xylose; L-Proline; gamma-butyrobetaine; Glycine; Cu2+; methanesulfonate; Cd2+; L-Arginine; Butyrate; Molybdate; Hg2+; Cbl; Isethionate; Ala-His; Spermidine; Cyanate; D-Mucic acid; Cl-; Salicin; Adenosine; gly-glu-L; Maltohexaose; Deoxyguanosine; Formate; gly-asn-L; fe3; Allantoin; Nitrate; L-Glutamine; L-Cysteate; L-Rhamnose; (CH3)3N; Phenylpropanoate; L-Methionine S-oxide; Uridine; met-L-ala-L; Na+_Na; H2S2O3; L-Isoleucine; L-Tyrosine; Thymidine; Carnitine; Choline; Deoxycytidine; Vitamin B12r; Ca2+; D-Glucose; D-mannose-6-phosphate; gly-asp-L; (CH3)3NO; Glucuronate; Fumarate; L-Fucose 1-phosphate; L-Lactate; L-Methionine; Sulfate; Succinate; D-Alanine; D-Fructose; Amylotriose; Acetoacetate; Ferrichrome; Vitamin B12; L-Valine; 2-keto-3-deoxygluconate; L-Threonine; Nitrite; L-Tryptophan; 2-Oxoglutarate; NH3; XAN; L-Lysine; Cytosine; Gly-Met; Mg_Mg; ala-L-Thr-L; ocdca; Taurine; Zn2+; Gly-Leu; Co2+; Gly-Gln; Deoxyadenosine; L-Leucine; Ala-Leu; butanesulfonate; Nicotinamide ribonucleotide; D-Galactonate; O2; Palmitate; Cadaverine; CO2; Sulfoacetate; L-alanylglycine; K+; Arsenate; L-methionine R-oxide; D-Galacturonate; Glycerol-3-phosphate; LACT.
Boundary reactions, extracellular, both ways: BET; Fe(III)dicitrate; GLCN; ala-L-asp-L; TRHL; L-Malate; L-Arabinose; N-Acetyl-D-glucosamine; Putrescine; Inosine; Pb; Cys-Gly; Ala-Gln; hexanesulfonate.
Boundary reactions, cytosol, both ways: Biomass.